A KEGG organism pathway
Organism: Synechococcus sp. CC9311 (Prokaryotes > Bacteria > Cyanobacteriota > Synechococcus)
The steps and any description are KEGG's general ones. This genome's genes are matched to them by orthology.

Reactions
- Phosphatidate => CDP-diacylglycerol. CTP + Phosphatidate <=> Diphosphate + CDP-diacylglycerol (R01799, EC 2.7.7.41). Catalysed by phosphatidate cytidylyltransferase: cdsA (sync_1023).
- 1,2-Diacyl-sn-glycerol => Phosphatidate. ATP + 1,2-Diacyl-sn-glycerol <=> ADP + Phosphatidate (R02240, EC 2.7.1.107). Catalysed by diacylglycerol kinase (ATP): dgkA (sync_2662).
- 1-Acyl-sn-glycerol 3-phosphate => Phosphatidate. Phosphatidate + CoA <=> 1-Acyl-sn-glycerol 3-phosphate + Acyl-CoA (R02241, EC 2.3.1.51). Catalysed by 1-acyl-sn-glycerol-3-phosphate acyltransferase: sync_2601.
- sn-Glycerol 3-phosphate <=> Glycerone phosphate. sn-Glycerol 3-phosphate + FAD <=> Glycerone phosphate + FADH2 (R00848, EC 1.1.5.3). Catalysed by glycerol-3-phosphate dehydrogenase: glpA (sync_0568).
- sn-Glycerol 3-phosphate => 1-Acyl-sn-glycerol 3-phosphate. Acyl phosphate + sn-Glycerol 3-phosphate <=> 1-Acyl-sn-glycerol 3-phosphate + Orthophosphate (R12241, EC 2.3.1.275). Catalysed by acyl phosphate:glycerol-3-phosphate acyltransferase: sync_2199.
- CDP-diacylglycerol => Phosphatidylglycerophosphate. CDP-diacylglycerol + sn-Glycerol 3-phosphate <=> CMP + Phosphatidylglycerophosphate (R01801, EC 2.7.8.5). Catalysed by CDP-diacylglycerol---glycerol-3-phosphate 3-phosphatidyltransferase: pgsA (sync_1725).

This pathway is Glycerophospholipid metabolism - Synechococcus sp. CC9311.
KEGG pathway syg00564
Class: Metabolism > Lipid metabolism
